1163741.3 (emmamglass/PATHGENN): Thiamine metabolism
Organism: Helicobacter pylori Shi169
6 reactions and 6 genes.
The model file names no subsystems; reactions are grouped by the subsystem or pathway that their identifiers have in BiGG, VMH, KEGG or MetaCyc, so a group may be only a fragment of its pathway.
The model names genes by KEGG entries, such as hhq:HPSH169_01940. These are probably homologs, not this organism's own genes.

1. 1-Deoxy-D-Xylulose-5-Phosphate Synthase, EC 2.2.1.7
   Pyruvate + H+ + Glyceraldehyde3-phosphate -> 1-deoxy-D-xylulose5-phosphate + CO2  (cytosol)
   Genes: hhq:HPSH169_01940

2. Thiamin Hydrolase, EC 3.5.99.2
   Toxopyrimidine + 4-Methyl-5--2-hydroxyethyl-thiazole -> H2O + Thiamin  (cytosol)
   Genes: hhp:HPSH112_06455

3. Thiamine Pyrophosphokinase, EC 2.7.6.2
   ATP + Thiamin <-> AMP + TPP + H+  (cytosol)
   Genes: hhq:HPSH169_06410

4. Thiamin Diphosphate Phosphohydrolase, EC 3.6.1.15
   H2O + TPP <-> Phosphate + H+ + Thiamine phosphate  (cytosol)
   Genes: psuu:Psuf_007680 or far:ABE41_002295

5. Rxnqt-4191.D, EC 3.1.3.-, 3.1.3.100, 3.1.3.2
   Thiamine phosphate + H2O -> Thiamin + Phosphate + H+  (cytosol)
   Genes: psuu:Psuf_007680 or far:ABE41_002295

6. ATP:thiamin-phosphate phosphotransferase, EC 2.7.4.16
   ATP + Thiamine phosphate -> ADP + TPP  (cytosol)
   Genes: vdn:NCTC11831_00854

Genes: hhq:HPSH169_01940, psuu:Psuf_007680, far:ABE41_002295, vdn:NCTC11831_00854, hhq:HPSH169_06410, hhp:HPSH112_06455